One subsystem of AGORA2 Leclercia adecarboxylata KY2, a genome-scale metabolic model of Leclercia adecarboxylata KY2, version 2.01: 18 reactions and 15 genes.
Reactions are grouped by the subsystem they have in other AGORA2 strains.

reaction | equation | compartment | EC | gene rule | PMID
L-aspartate oxidase | L-aspartate + Water + O2 => Hydrogen peroxide + Ammonium + Oxaloacetate | cytoplasm | 1.4.3.16 | RP28_RS07450 | -
L-aspartate oxidase | L-aspartate + Fumarate => proton + Iminoaspartate + Succinate | cytoplasm | 1.4.3.16 | - | -
quinolinate synthase | Dihydroxyacetone phosphate + Iminoaspartate => 2 Water + hydrogenphosphate + quinolinate(2-) | cytoplasm | 4.1.99.- | RP28_RS05220 | -
Nicotinate-Nucleotide Diphosphorylase (Carboxylating) | 2 proton + 5-Phospho-alpha-D-ribose 1-diphosphate + quinolinate(2-) => Carbon dioxide + Nicotinate D-ribonucleotide + Diphosphate | cytoplasm | 2.4.2.19 | RP28_RS10565 | -
Nicotinate-Nucleotide Adenylyltransferase | ATP + proton + Nicotinate D-ribonucleotide => Deamino-NAD+ + Diphosphate | cytoplasm | 2.7.7.1, 2.7.7.18 | RP28_RS15935 | -
NAD synthase (nh3) | ATP + Deamino-NAD+ + Ammonium => AMP + proton + Nicotinamide adenine dinucleotide + Diphosphate | cytoplasm | 6.3.1.5, 6.3.5.1 | RP28_RS03655 | -
Nicotinate-nucleotide dimethylbenzimidazole phosphoribosyltransferase | 5,6-Dimethylbenzimidazole + Nicotinate D-ribonucleotide => N1-(5-Phospho-alpha-D-ribosyl)-5,6-dimethylbenzimidazole + proton + Nicotinate | cytoplasm | 2.4.2.21 | RP28_RS18455 | -
NAPRTase | proton + Nicotinate + 5-Phospho-alpha-D-ribose 1-diphosphate => Nicotinate D-ribonucleotide + Diphosphate | cytoplasm | 2.4.2.11 | RP28_RS05780 | -
Nicotinate D-Ribonucleotide Phosphohydrolase | Water + Nicotinate D-ribonucleotide => Nicotinate D-ribonucleoside + hydrogenphosphate | cytoplasm | 3.1.3.-, 3.1.3.5 | RP28_RS21640 | -
nucleotide phosphatase | proton + Nicotinate + alpha-D-Ribose 1-phosphate <=> Nicotinate D-ribonucleoside + hydrogenphosphate | cytoplasm | 2.4.2.1 | RP28_RS01080 or RP28_RS11135 | -
L-aspartate oxidase | L-aspartate + O2 => Hydrogen peroxide + proton + Iminoaspartate | cytoplasm | 1.4.3.16 | RP28_RS07450 | -
NAD Kinase | ATP + Nicotinamide adenine dinucleotide => ADP + proton + Nicotinamide adenine dinucleotide phosphate | cytoplasm | 2.7.1.23 | RP28_RS09185 | -
NAD kinase (dTTP) | dTTP + Nicotinamide adenine dinucleotide => dTDP + proton + Nicotinamide adenine dinucleotide phosphate | cytoplasm | 2.7.1.23 | RP28_RS09185 | -
nicotinamide-nucleotide adenylyltransferase | ATP + proton + NMN => Nicotinamide adenine dinucleotide + Diphosphate | cytoplasm | 2.7.7.1, 2.7.7.18 | RP28_RS11110 | -
NMN phosphatase | ADP + proton + NMN => ATP + N-Ribosylnicotinamide | cytoplasm | 3.1.3.2 | RP28_RS11110 | -
Purine-Nucleoside Phosphorylase | hydrogenphosphate + N-Ribosylnicotinamide <=> proton + Nicotinamide + alpha-D-Ribose 1-phosphate | cytoplasm | 2.4.2.-, 2.4.2.1 | RP28_RS11135 or RP28_RS01080 | -
nicotinamidase | Water + Nicotinamide => Nicotinate + Ammonium | cytoplasm | 3.5.1.19 | RP28_RS03530 | -
NAD(P) transhydrogenase (B-specific) | Nicotinamide adenine dinucleotide + Nicotinamide adenine dinucleotide phosphate - reduced <=> Nicotinamide adenine dinucleotide - reduced + Nicotinamide adenine dinucleotide phosphate | cytoplasm | 1.6.1.1 | RP28_RS04425 or RP28_RS04430 | -

Subsystem: NAD metabolism